Pathway: Metabolic pathways - Chlorocebus sabaeus (green monkey) (part 9 of 14)
KEGG pathway csab01100
Organism: Chlorocebus sabaeus (green monkey) (Eukaryotes > Animals > Mammals > Primates)
Derived from the reference map by orthology, which does not show that the pathway is active here.

Further reactions
  IMP <=> Hypoxanthine. IMP + Diphosphate <=> Hypoxanthine + 5-Phospho-alpha-D-ribose 1-diphosphate (R01132, EC 2.4.2.8). Catalysed by hypoxanthine phosphoribosyltransferase: HPRT1.
  IMP <=> GMP. IMP + Ammonia + NADP+ <=> GMP + NADPH + H+ (R01134, EC 1.7.1.7). Catalysed by GMP reductase: GMPR (103222122), GMPR2 (103228719).
  Dimethylallyl diphosphate <=> tRNA containing 6-isopentenyladenosine. Dimethylallyl diphosphate + tRNA adenine <=> Diphosphate + tRNA containing 6-isopentenyladenosine (R01122, EC 2.5.1.75). Catalysed by tRNA dimethylallyltransferase: TRIT1 (103225044).
  3-Methyl-2-oxobutanoic acid <=> [Dihydrolipoyllysine-residue (2-methylpropanoyl)transferase] S-(2-methylpropanoyl)dihydrolipoyllysine. 3-Methyl-2-oxobutanoic acid + Enzyme N6-(lipoyl)lysine <=> [Dihydrolipoyllysine-residue (2-methylpropanoyl)transferase] S-(2-methylpropanoyl)dihydrolipoyllysine + CO2 (R01701, EC 1.2.4.4). Catalysed by 2-oxoisovalerate dehydrogenase E1 component subunit alpha: BCKDHA; 2-oxoisovalerate dehydrogenase E1 component subunit beta: BCKDHB.
  2-Oxobutanoate <=> 2-(alpha-Hydroxypropyl)thiamine diphosphate. 2-Oxobutanoate + Thiamin diphosphate <=> 2-(alpha-Hydroxypropyl)thiamine diphosphate + CO2 (R10996, EC 1.2.4.4). Catalysed by 2-oxoisovalerate dehydrogenase E1 component subunit alpha: BCKDHA; 2-oxoisovalerate dehydrogenase E1 component subunit beta: BCKDHB.
  2-(alpha-Hydroxypropyl)thiamine diphosphate <=> Enzyme N6-(S-propyldihydrolipoyl)lysine. 2-(alpha-Hydroxypropyl)thiamine diphosphate + Enzyme N6-(lipoyl)lysine <=> Enzyme N6-(S-propyldihydrolipoyl)lysine + Thiamin diphosphate (R10997, EC 1.2.4.4). Catalysed by 2-oxoisovalerate dehydrogenase E1 component subunit alpha: BCKDHA; 2-oxoisovalerate dehydrogenase E1 component subunit beta: BCKDHB.
  (S)-3-Methyl-2-oxopentanoic acid <=> [Dihydrolipoyllysine-residue (2-methylpropanoyl)transferase] S-(2-methylbutanoyl)dihydrolipoyllysine. (S)-3-Methyl-2-oxopentanoic acid + Enzyme N6-(lipoyl)lysine <=> [Dihydrolipoyllysine-residue (2-methylpropanoyl)transferase] S-(2-methylbutanoyl)dihydrolipoyllysine + CO2 (R04225, EC 1.2.4.4). Catalysed by 2-oxoisovalerate dehydrogenase E1 component subunit alpha: BCKDHA; 2-oxoisovalerate dehydrogenase E1 component subunit beta: BCKDHB.
  (S)-2-Methylbutanoyl-CoA <=> [Dihydrolipoyllysine-residue (2-methylpropanoyl)transferase] S-(2-methylbutanoyl)dihydrolipoyllysine. (S)-2-Methylbutanoyl-CoA + Enzyme N6-(dihydrolipoyl)lysine <=> CoA + [Dihydrolipoyllysine-residue (2-methylpropanoyl)transferase] S-(2-methylbutanoyl)dihydrolipoyllysine (R03174, EC 2.3.1.168). Catalysed by 2-oxoisovalerate dehydrogenase E2 component (dihydrolipoyl transacylase): DBT.
  D-Fructose <=> D-Fructose 6-phosphate. ATP + D-Fructose <=> ADP + D-Fructose 6-phosphate (R00760, EC 2.7.1.1). Catalysed by hexokinase: HK1, HKDC1, HK2, HK3.
  D-Fructose <=> D-Fructose 1-phosphate. ATP + D-Fructose <=> ADP + D-Fructose 1-phosphate (R00866, EC 2.7.1.3). Catalysed by ketohexokinase: KHK (103220615).
  D-Fructose 1-phosphate <=> Glycerone phosphate. D-Fructose 1-phosphate <=> Glycerone phosphate + D-Glyceraldehyde (R02568, EC 4.1.2.13). Catalysed by fructose-bisphosphate aldolase, class I: ALDOB, ALDOA, ALDOC.
  alpha-D-Glucose <=> beta-D-Glucose (R01602, EC 5.1.3.3). Catalysed by aldose 1-epimerase: GALM.
  beta-D-Glucose <=> beta-D-Glucose 6-phosphate. ATP + beta-D-Glucose <=> ADP + beta-D-Glucose 6-phosphate (R01600, EC 2.7.1.1, 2.7.1.2). Catalysed by hexokinase: HK1, HKDC1, HK2, HK3; glucokinase: GCK.
  beta-D-Glucose <=> beta-D-Glucose 6-phosphate. beta-D-Glucose + ADP <=> beta-D-Glucose 6-phosphate + AMP (R09086, EC 2.7.1.147). Catalysed by ADP-dependent glucokinase: ADPGK.
  alpha-D-Glucose <=> Dextrin. Dextrin + H2O <=> D-Glucose + Dextrin (R01791, EC 3.2.1.10, 3.2.1.3). Catalysed by sucrase-isomaltase: SI (103221316); maltase-glucoamylase: MGAM (103227042), MGAM2 (103227409).
  alpha-D-Glucose 6-phosphate <=> alpha-D-Glucose. alpha-D-Glucose 6-phosphate + H2O <=> alpha-D-Glucose + Orthophosphate (R01788, EC 3.1.3.9). Catalysed by glucose-6-phosphatase: G6PC2 (103217259), G6PC3 (103243337), G6PC1 (103243379).
  (Man)1 (Ser/Thr)1 <=> (GlcNAc)1 (Man)1 (Ser/Thr)1. UDP-N-acetyl-D-glucosamine + G13027 <=> UDP + G13026 (R07619, EC 2.4.1.-). Catalysed by beta-1,2-N-acetylglucosaminyltransferase: POMGNT1 (103224896).
  (GlcNAc)1 (Man)1 (Ser/Thr)1 <=> (GlcNAc)2 (Man)1 (Ser/Thr)1. UDP-N-acetyl-D-glucosamine + G13026 <=> UDP + G13028 (R07621, EC 2.4.1.-). Catalysed by mannosyl alpha-1,6-glycoprotein beta-1,6-N-acetyl-glucosaminyltransferase, isozyme B: MGAT5B.
  CTP <=> CMP. CTP + H2O <=> CMP + Diphosphate (R00515, EC 3.6.1.9, 3.6.1.-). Catalysed by ectonucleotide pyrophosphatase/phosphodiesterase family member 1/3: ENPP1, ENPP3; putative bifunctional nucleoside triphosphate pyrophosphatase / methyltransferase: ASMTL (103247521).
  CMP <=> Cytidine. CMP + H2O <=> Cytidine + Orthophosphate (R00511, EC 3.1.3.5, 3.1.3.91). Catalysed by 5'-nucleotidase: NT5C2, NT5C1B, NT5C1A, NT5DC4, NT5M, NT5C; 5'-nucleotidase: NT5E; 7-methylguanosine nucleotidase: NT5C3A (103226245), NT5C3B (103243436).
  Cytidine <=> Uridine. Cytidine + H2O <=> Uridine + Ammonia (R01878, EC 3.5.4.5). Catalysed by cytidine deaminase: CDA (103225451); cytidine deaminase: CDADC1 (103214413).
  Malonate <=> Malonyl-CoA. ATP + Malonate + CoA <=> AMP + Diphosphate + Malonyl-CoA (R12300, EC 6.2.1.76, 6.2.1.-). Catalysed by malonyl-CoA/methylmalonyl-CoA synthetase: ACSF3.
  CMP <=> Cytidine. ATP + Cytidine <=> ADP + CMP (R00513, EC 2.7.1.48). Catalysed by uridine kinase: UCK2 (103230675), UCK1 (103239730), UCKL1 (103242413).
  CMP <=> Cytidine. UTP + Cytidine <=> UDP + CMP (R00516). Catalysed by uridine kinase: UCK2, UCK1, UCKL1.
  CMP <=> Cytidine. GTP + Cytidine <=> GDP + CMP (R00517, EC 2.7.1.48). Catalysed by uridine kinase: UCK2, UCK1, UCKL1.
  CMP <=> Cytidine. dATP + Cytidine <=> dADP + CMP (R01548). Catalysed by uridine kinase: UCK2, UCK1, UCKL1.
  CMP <=> Cytidine. dGTP + Cytidine <=> dGDP + CMP (R02091). Catalysed by uridine kinase: UCK2, UCK1, UCKL1.
  CMP <=> Cytidine. dCTP + Cytidine <=> dCDP + CMP (R02371). Catalysed by uridine kinase: UCK2, UCK1, UCKL1.
  CMP <=> Cytidine. dUTP + Cytidine <=> dUDP + CMP (R02372). Catalysed by uridine kinase: UCK2, UCK1, UCKL1.
  CTP <=> CDP. CTP + H2O <=> CDP + Orthophosphate (R00569, EC 3.6.1.5). Catalysed by apyrase: ENTPD1, ENTPD3, ENTPD8.
  CDP <=> CMP. ATP + CMP <=> ADP + CDP (R00512, EC 2.7.4.14). Catalysed by UMP-CMP kinase: CMPK1; UMP-CMP kinase 2, mitochondrial: CMPK2.
  CDP <=> CMP. CDP + H2O <=> CMP + Orthophosphate (R00514, EC 3.6.1.5). Catalysed by apyrase: ENTPD1, ENTPD3, ENTPD8.
  dCTP <=> dCMP. dCTP + H2O <=> dCMP + Diphosphate (R01668, EC 3.6.1.12). Catalysed by dCTP diphosphatase: DCTPP1 (103230924).
  UTP <=> UDP. UTP + H2O <=> UDP + Orthophosphate (R00159, EC 3.6.1.5). Catalysed by apyrase: ENTPD1, ENTPD3, ENTPD8.
  dUDP <=> dUMP. ATP + dUMP <=> ADP + dUDP (R02098, EC 2.7.4.9). Catalysed by dTMP kinase: DTYMK.
  dUMP <=> dCMP. dCMP + H2O <=> dUMP + Ammonia (R01663, EC 3.5.4.12). Catalysed by dCMP deaminase: DCTD (103236591).
  L-Lysine + Biotin <=> Biocytin. Biocytin + H2O <=> Biotin + L-Lysine (R01077, EC 3.5.1.12). Catalysed by biotinidase: BTD (103241707).
  D-Proline <=> 1-Pyrroline-2-carboxylate. D-Proline + Oxygen <=> 1-Pyrroline-2-carboxylate + Hydrogen peroxide (R02894, EC 1.4.3.3). Catalysed by D-amino-acid oxidase: DAO.
  Cadaverine <=> 5-Aminopentanal. Cadaverine + H2O + Oxygen <=> 5-Aminopentanal + Ammonia + Hydrogen peroxide (R06740, EC 1.4.3.21). Catalysed by primary-amine oxidase: 103243380, AOC2 (103243381), AOC3 (103243382).
  (S)-2,3,4,5-Tetrahydropyridine-2-carboxylate <=> L-Pipecolate. L-Pipecolate + Oxygen <=> (S)-2,3,4,5-Tetrahydropyridine-2-carboxylate + Hydrogen peroxide (R02204, EC 1.5.3.7). Catalysed by sarcosine oxidase / L-pipecolate oxidase: PIPOX.
  L-Serine <=> D-Serine (R00589, EC 5.1.1.18). Catalysed by serine racemase: SRR (103242132).
  L-Serine <=> Dehydroalanine. L-Serine <=> Dehydroalanine + H2O (R00590, EC 4.3.1.17). Catalysed by L-serine/L-threonine ammonia-lyase: SDS, SDSL.
  L-Serine <=> L-Cysteine. L-Serine + Hydrogen sulfide <=> L-Cysteine + H2O (R00891, EC 4.2.1.22). Catalysed by cystathionine beta-synthase: CBS.
  L-Serine <=> 5,10-Methylenetetrahydromethanopterin. L-Serine + 5,6,7,8-Tetrahydromethanopterin <=> 5,10-Methylenetetrahydromethanopterin + Glycine + H2O (R09099, EC 2.1.2.1). Catalysed by glycine hydroxymethyltransferase: SHMT2, SHMT1.
  Chitin <=> N-Acetyl-D-glucosamine. Chitin + H2O <=> N-Acetyl-D-glucosamine + Chitin (R01206, EC 3.2.1.14). Catalysed by chitinase: CHIA (103224229), 103224230, CHIT1 (103230285).
  N-Acetyl-D-glucosamine <=> N-Acetyl-D-mannosamine (R01207, EC 5.1.3.8). Catalysed by N-acylglucosamine 2-epimerase: RENBP (103232810).
  Chitin <=> Chitobiose. Chitin + H2O <=> Chitobiose + Chitin (R02334, EC 3.2.1.14). Catalysed by chitinase: CHIA, 103224230, CHIT1.
  Chitobiose <=> N-Acetyl-D-glucosamine. Chitobiose + H2O <=> 2 N-Acetyl-D-glucosamine (R00022, EC 3.2.1.52). Catalysed by hexosaminidase: HEXB, HEXA.
  Uroporphyrinogen I <=> Coproporphyrinogen I. Uroporphyrinogen I <=> Coproporphyrinogen I + 4 CO2 (R04972, EC 4.1.1.37). Catalysed by uroporphyrinogen decarboxylase: UROD.
  Heme <=> Biliverdin. Heme + 3 [Reduced NADPH---hemoprotein reductase] + 3 Oxygen <=> Biliverdin + CO + Fe2+ + 3 [Oxidized NADPH---hemoprotein reductase] + 3 H2O (R00311, EC 1.14.14.18). Catalysed by heme oxygenase 1: HMOX1 (103223230); heme oxygenase 2: HMOX2 (103227650).
  Heme <=> Cytochrome c. Cytochrome c <=> Apocytochrome c + Heme (R02480, EC 4.4.1.17). Catalysed by cytochrome c heme-lyase: HCCS (103231586).
  Heme <=> Heme O. Heme + H2O + trans,trans-Farnesyl diphosphate <=> Heme O + Diphosphate (R07411, EC 2.5.1.141). Catalysed by heme o synthase: COX10 (103242416).
  Heme O <=> Heme A. Heme O + H2O + 2 Acceptor <=> Heme A + 2 Reduced acceptor (R07412, EC 1.17.99.9). Catalysed by heme a synthase: COX15 (103216376).
  L-Proline <=> Hydroxyproline. L-Proline + 2-Oxoglutarate + Oxygen <=> Hydroxyproline + Succinate + CO2 (R01252, EC 1.14.11.2). Catalysed by prolyl 4-hydroxylase: P4HA1 (103216007), P4HA2 (103244505), P4HA3 (103248029).
  Hydroxyproline <=> L-1-Pyrroline-3-hydroxy-5-carboxylate. Hydroxyproline + NAD+ <=> L-1-Pyrroline-3-hydroxy-5-carboxylate + NADH + H+ (R03291, EC 1.5.1.2). Catalysed by pyrroline-5-carboxylate reductase: PYCR2, PYCR3, PYCR1.
  Hydroxyproline <=> L-1-Pyrroline-3-hydroxy-5-carboxylate. Hydroxyproline + NADP+ <=> L-1-Pyrroline-3-hydroxy-5-carboxylate + NADPH + H+ (R03293, EC 1.5.1.2). Catalysed by pyrroline-5-carboxylate reductase: PYCR2, PYCR3, PYCR1.
  Hydroxyproline <=> L-1-Pyrroline-3-hydroxy-5-carboxylate. Hydroxyproline + Quinone <=> L-1-Pyrroline-3-hydroxy-5-carboxylate + Hydroquinone (R03295, EC 1.5.5.3). Catalysed by hydroxyproline dehydrogenase: PRODH2 (103235488).
  alpha-D-Ribose 1-phosphate <=> D-Ribose 5-phosphate (R01057, EC 5.4.2.2, 5.4.2.7). Catalysed by phosphoglucomutase: PGM1; phosphoglucomutase / phosphopentomutase: PGM2.
  UMP <=> UTP. UTP + H2O <=> UMP + Diphosphate (R00662, EC 3.6.1.9, 3.6.1.-). Catalysed by ectonucleotide pyrophosphatase/phosphodiesterase family member 1/3: ENPP1, ENPP3; putative bifunctional nucleoside triphosphate pyrophosphatase / methyltransferase: ASMTL.
  UMP <=> Uridine. UMP + H2O <=> Uridine + Orthophosphate (R00963, EC 3.1.3.5). Catalysed by 5'-nucleotidase: NT5C2, NT5C1B, NT5C1A, NT5DC4, NT5M, NT5C; 5'-nucleotidase: NT5E.
  UMP <=> Uridine. UTP + Uridine <=> UDP + UMP (R00967). Catalysed by uridine kinase: UCK2, UCK1, UCKL1.
  UMP <=> Uridine. GTP + Uridine <=> GDP + UMP (R00968, EC 2.7.1.48). Catalysed by uridine kinase: UCK2, UCK1, UCKL1.
  UMP <=> Uridine. ITP + Uridine <=> IDP + UMP (R00970). Catalysed by uridine kinase: UCK2, UCK1, UCKL1.
  UMP <=> Uridine. dGTP + Uridine <=> dGDP + UMP (R01880). Catalysed by uridine kinase: UCK2, UCK1, UCKL1.
  UMP <=> Uridine. dTTP + Uridine <=> dTDP + UMP (R02097). Catalysed by uridine kinase: UCK2, UCK1, UCKL1.
  UMP <=> Uridine. dCTP + Uridine <=> dCDP + UMP (R02327). Catalysed by uridine kinase: UCK2, UCK1, UCKL1.
  UMP <=> Uridine. dUTP + Uridine <=> dUDP + UMP (R02332). Catalysed by uridine kinase: UCK2, UCK1, UCKL1.
  Riboflavin <=> FMN. FMN + H2O <=> Riboflavin + Orthophosphate (R00548, EC 3.1.3.2). Catalysed by tartrate-resistant acid phosphatase type 5: ACP5 (103233941); low molecular weight phosphotyrosine protein phosphatase: ACP1; lysosomal acid phosphatase: ACP2 (103236224).
  FAD <=> FMN. FAD + H2O <=> AMP + FMN (R00160, EC 3.6.1.9). Catalysed by ectonucleotide pyrophosphatase/phosphodiesterase family member 1/3: ENPP1, ENPP3.
  Thiamin diphosphate <=> Thiamin monophosphate. Thiamin diphosphate + H2O <=> Thiamin monophosphate + Orthophosphate (R00615, EC 3.6.1.15). Catalysed by nucleoside-triphosphatase: NTPCR.
  Thiamin diphosphate <=> Thiamin triphosphate. Thiamin triphosphate + H2O <=> Thiamin diphosphate + Orthophosphate (R00618, EC 3.6.1.28). Catalysed by thiamine-triphosphatase: THTPA (103231484).
  Thiamin diphosphate <=> Thiamin triphosphate. Thiamin diphosphate + ADP <=> Thiamin triphosphate + AMP (R11319, EC 2.7.4.3). Catalysed by adenylate kinase: AK5, AK4, AK2, AK7, AK8, AK1.
  1-Phosphatidyl-D-myo-inositol <=> Inositol 1-phosphate. 1-Phosphatidyl-D-myo-inositol + H2O <=> Inositol 1-phosphate + 1,2-Diacyl-sn-glycerol (R03332, EC 3.1.4.11). Catalysed by phosphatidylinositol phospholipase C, gamma-1: PLCG1; phosphatidylinositol phospholipase C, delta: PLCD4, PLCD1, PLCD3; phosphatidylinositol phospholipase C, beta: PLCB3, PLCB2, PLCB4, PLCB1; phosphatidylinositol phospholipase C, gamma-2: PLCG2; phosphatidylinositol phospholipase C, epsilon: PLCE1; phosphatidylinositol phospholipase C, zeta: PLCZ1; phosphatidylinositol phospholipase C, eta: PLCH2, PLCH1.
  Inositol 1-phosphate <=> myo-Inositol. Inositol 1-phosphate + H2O <=> myo-Inositol + Orthophosphate (R01185, EC 3.1.3.25). Catalysed by myo-inositol-1(or 4)-monophosphatase: IMPA2, IMPA1.
  myo-Inositol + CDP-diacylglycerol <=> 1-Phosphatidyl-D-myo-inositol. CDP-diacylglycerol + myo-Inositol <=> CMP + 1-Phosphatidyl-D-myo-inositol (R01802, EC 2.7.8.11). Catalysed by CDP-diacylglycerol--inositol 3-phosphatidyltransferase: CDIPT (103230727).
  1-Phosphatidyl-D-myo-inositol <=> 1-Phosphatidyl-1D-myo-inositol 3-phosphate. ATP + 1-Phosphatidyl-D-myo-inositol <=> ADP + 1-Phosphatidyl-1D-myo-inositol 3-phosphate (R03362, EC 2.7.1.137, 2.7.1.154). Catalysed by phosphatidylinositol 3-kinase: PIK3C3 (103222505); phosphatidylinositol-4-phosphate 3-kinase: PIK3C2G (103218712), PIK3C2B (103230248), PIK3C2A (103242212).
  1-Phosphatidyl-D-myo-inositol <=> 1-Phosphatidyl-1D-myo-inositol 3-phosphate. 1-Phosphatidyl-1D-myo-inositol 3-phosphate + H2O <=> 1-Phosphatidyl-D-myo-inositol + Orthophosphate (R03363, EC 3.1.3.64, 3.1.3.67). Catalysed by myotubularin: MTM1 (103232739); phosphatidylinositol-3,4,5-trisphosphate 3-phosphatase and dual-specificity protein phosphatase PTEN: PTEN (103216211).
  1-Phosphatidyl-D-myo-inositol <=> 1-Phosphatidyl-1D-myo-inositol 4-phosphate. 1-Phosphatidyl-1D-myo-inositol 4-phosphate + H2O <=> 1-Phosphatidyl-D-myo-inositol + Orthophosphate (R11680, EC 3.1.3.-). Catalysed by phosphatidylinositol 4-phosphatase: SACM1L (103227520); phosphatidylinositol 4-phosphatase: INPP5F (103216614).
  1-Phosphatidyl-1D-myo-inositol 4-phosphate <=> 1-Phosphatidyl-D-myo-inositol 4,5-bisphosphate. 1-Phosphatidyl-D-myo-inositol 4,5-bisphosphate + H2O <=> 1-Phosphatidyl-1D-myo-inositol 4-phosphate + Orthophosphate (R04404, EC 3.1.3.36). Catalysed by inositol polyphosphate 5-phosphatase INPP5B/F: INPP5B (103225081), OCRL (103232534); inositol polyphosphate 5-phosphatase INPP5E: INPP5E (103239625); synaptojanin: SYNJ1 (103216970), SYNJ2 (103240794).
  1-Phosphatidyl-1D-myo-inositol 4-phosphate <=> 1-Phosphatidyl-1D-myo-inositol 3,4-bisphosphate. ATP + 1-Phosphatidyl-1D-myo-inositol 4-phosphate <=> ADP + 1-Phosphatidyl-1D-myo-inositol 3,4-bisphosphate (R05795, EC 2.7.1.154). Catalysed by phosphatidylinositol-4-phosphate 3-kinase: PIK3C2G, PIK3C2B, PIK3C2A.
  1-Phosphatidyl-1D-myo-inositol 3,4-bisphosphate <=> 1-Phosphatidyl-1D-myo-inositol 3-phosphate. 1-Phosphatidyl-1D-myo-inositol 3,4-bisphosphate + H2O <=> 1-Phosphatidyl-1D-myo-inositol 3-phosphate + Orthophosphate (R07299, EC 3.1.3.66). Catalysed by inositol polyphosphate-4-phosphatase: INPP4B, INPP4A.
  (GlcN)1 (Ino-P)1 <=> 6-(alpha-D-glucosaminyl)-1D-myo-inositol. G00144 + H2O <=> 6-(alpha-D-glucosaminyl)-1D-myo-inositol + Phosphatidate (R06623, EC 3.1.4.50). Catalysed by glycosylphosphatidylinositol phospholipase D: GPLD1 (103222053).
  (GlcN)1 (Ino(acyl)-P)1 (Man)3 (EtN)1 (P)1 <=> (GlcN)1 (Ino(acyl)-P)1 (Man)4 (EtN)1 (P)1. Dolichyl phosphate D-mannose + G00149 <=> Dolichyl phosphate + G00140 (R07129, EC 2.4.1.-). Catalysed by GPI mannosyltransferase 4: PIGZ (103241981).
  (GlcN)1 (Ino(acyl)-P)1 (Man)4 (EtN)1 (P)1 <=> (GlcN)1 (Ino(acyl)-P)1 (Man)4 (EtN)2 (P)2. Phosphatidylethanolamine + G00140 <=> 1,2-Diacyl-sn-glycerol + G00141 (R05923, EC 2.7.-.-). Catalysed by GPI ethanolamine phosphate transferase 2/3 subunit F: PIGF; GPI ethanolamine phosphate transferase 3 subunit O: PIGO.
  (GlcN)1 (Ino(acyl)-P)1 (Man)4 (EtN)2 (P)2 <=> (GlcN)1 (Ino(acyl)-P)1 (Man)4 (EtN)3 (P)3. Phosphatidylethanolamine + G00141 <=> 1,2-Diacyl-sn-glycerol + G00151 (R05924, EC 2.7.-.-). Catalysed by GPI ethanolamine phosphate transferase 2/3 subunit F: PIGF; ethanolamine phosphate transferase 2 subunit G: PIGG.
  Menaquinone <=> Menaquinol. Menaquinone + H+ + NADH <=> Menaquinol + NAD+ (R02964, EC 1.6.5.2). Catalysed by NAD(P)H dehydrogenase (quinone): NQO1 (103233206).
  2-Polyprenyl-6-methoxyphenol <=> 2-Polyprenyl-6-methoxy-1,4-benzoquinone. 2-Polyprenyl-6-methoxyphenol + Oxygen <=> 2-Polyprenyl-6-methoxy-1,4-benzoquinone + H2O (R08773, EC 1.14.13.-). Catalysed by 4-hydroxy-3-polyprenylbenzoate 5-hydroxylase / 2-methoxy-6-polyprenylphenol 4-hydroxylase: COQ6.
  2-Polyprenyl-6-methoxy-1,4-benzoquinone <=> 2-Polyprenyl-3-methyl-6-methoxy-1,4-benzoquinone. 2-Polyprenyl-6-methoxy-1,4-benzoquinone + S-Adenosyl-L-methionine <=> 2-Polyprenyl-3-methyl-6-methoxy-1,4-benzoquinone + S-Adenosyl-L-homocysteine (R08774). Catalysed by 2-methoxy-6-polyprenyl-1,4-benzoquinol methylase: COQ5.
  2-Polyprenyl-3-methyl-6-methoxy-1,4-benzoquinone <=> 2-Polyprenyl-3-methyl-5-hydroxy-6-methoxy-1,4-benzoquinone. 2-Polyprenyl-3-methyl-6-methoxy-1,4-benzoquinone + Reduced acceptor + Oxygen <=> 2-Polyprenyl-3-methyl-5-hydroxy-6-methoxy-1,4-benzoquinone + Acceptor + H2O (R08775, EC 1.14.13.-). Catalysed by 3-demethoxyubiquinol 3-hydroxylase: COQ7.
  L-Homocysteine <=> L-Methionine. S-Methyl-L-methionine + L-Homocysteine <=> 2 L-Methionine (R11063, EC 2.1.1.10). Catalysed by homocysteine S-methyltransferase: BHMT2 (103223592).
  UDP-glucose <=> D-Glucose 1-phosphate. UDP-glucose + H2O <=> UMP + D-Glucose 1-phosphate (R00287, EC 3.6.1.9). Catalysed by ectonucleotide pyrophosphatase/phosphodiesterase family member 1/3: ENPP1, ENPP3.
  Sucrose <=> D-Glucose + D-Fructose. Sucrose + H2O <=> D-Fructose + D-Glucose (R00801, EC 3.2.1.10, 3.2.1.20, 3.2.1.48). Catalysed by sucrase-isomaltase: SI; maltase-glucoamylase: MGAM, MGAM2; lysosomal alpha-glucosidase: GAA (103243690).
  D-Glucose 1-phosphate <=> alpha-D-Glucose 1,6-bisphosphate. 3-Phospho-D-glyceroyl phosphate + D-Glucose 1-phosphate <=> 3-Phospho-D-glycerate + alpha-D-Glucose 1,6-bisphosphate (R01660, EC 2.7.1.106). Catalysed by glucose-1,6-bisphosphate synthase: PGM2L1 (103248034).
  alpha,alpha-Trehalose <=> D-Glucose. alpha,alpha-Trehalose + H2O <=> 2 D-Glucose (R00010, EC 3.2.1.28). Catalysed by alpha,alpha-trehalase: TREH (103248602).
  Cellobiose <=> D-Glucose. Cellobiose + H2O <=> 2 D-Glucose (R00306, EC 3.2.1.21). Catalysed by beta-glucosidase: 103246284.
  Cellodextrin <=> Cellobiose. Cellodextrin + (n-2) H2O <=> (n-2) D-Glucose + Cellobiose (R02887, EC 3.2.1.21). Catalysed by beta-glucosidase: 103246284.
  beta-D-Glucoside <=> D-Glucose. beta-D-Glucoside + H2O <=> D-Glucose + ROH (R03527, EC 3.2.1.21). Catalysed by beta-glucosidase: 103246284.
  UDP-glucuronate <=> D-Glucuronate. UDP-glucuronate + H2O <=> UDP + D-Glucuronate (R08615, EC 2.4.1.17). Catalysed by glucuronosyltransferase: 103218110, 103218113, 103218114, 103235585, 103235588, 103235590, 103235708, 103235720, 103235724.
  D-Glucuronolactone <=> D-Glucarate. D-Glucuronolactone + NAD+ + 2 H2O <=> D-Glucarate + NADH + H+ (R02957, EC 1.2.1.3). Catalysed by aldehyde dehydrogenase (NAD+): ALDH1B1, ALDH16A1, ALDH2, ALDH3A2; aldehyde dehydrogenase family 9 member A1: ALDH9A1; aldehyde dehydrogenase family 7 member A1: ALDH7A1.
  L-Arabitol <=> L-Arabinose. L-Arabitol + NAD+ <=> L-Arabinose + NADH + H+ (R01758, EC 1.1.1.21). Catalysed by aldehyde reductase: AKR1B1 (103226928), 103226929, 103226931, 103226932.
  L-Arabitol <=> L-Arabinose. L-Arabitol + NADP+ <=> L-Arabinose + NADPH + H+ (R01759, EC 1.1.1.21). Catalysed by aldehyde reductase: AKR1B1, 103226929, 103226931, 103226932.
  (GlcNAc)3 (Man)3 (Asn)1 <=> (GlcNAc)3 (LFuc)1 (Man)3 (Asn)1. GDP-L-fucose + G00014 <=> GDP + G10770 (R09319, EC 2.4.1.68). Catalysed by glycoprotein 6-alpha-L-fucosyltransferase: FUT8.
  (Gal)1 (GlcNAc)3 (LFuc)1 (Man)3 (Asn)1 <=> (Gal)1 (GlcNAc)2 (LFuc)1 (Man)3 (Asn)1. G13057 + H2O <=> N-Acetyl-D-glucosamine + G13058 (R09323, EC 3.2.1.52). Catalysed by hexosaminidase: HEXD (103243772).
  Indole-3-acetaldehyde <=> Indole-3-acetate. Indole-3-acetaldehyde + NAD+ + H2O <=> Indole-3-acetate + NADH + H+ (R02678, EC 1.2.1.3). Catalysed by aldehyde dehydrogenase (NAD+): ALDH1B1, ALDH16A1, ALDH2, ALDH3A2; aldehyde dehydrogenase family 9 member A1: ALDH9A1; aldehyde dehydrogenase family 7 member A1: ALDH7A1.
  L-Tryptophan <=> Indolepyruvate. L-Tryptophan + H2O + Oxygen <=> Indolepyruvate + Ammonia + Hydrogen peroxide (R00677, EC 1.4.3.2). Catalysed by L-amino-acid oxidase: 103225935, IL4I1.
  3,4-Dihydroxyphenylacetaldehyde <=> 3,4-Dihydroxyphenylacetate. 3,4-Dihydroxyphenylacetaldehyde + NAD+ + H2O <=> 3,4-Dihydroxyphenylacetate + NADH + H+ (R03300, EC 1.2.1.5). Catalysed by aldehyde dehydrogenase (NAD(P)+): ALDH3B1, ALDH3B2, ALDH3A1.
  3,4-Dihydroxyphenylacetaldehyde <=> 3,4-Dihydroxyphenylacetate. 3,4-Dihydroxyphenylacetaldehyde + NADP+ + H2O <=> 3,4-Dihydroxyphenylacetate + NADPH + H+ (R03302, EC 1.2.1.5). Catalysed by aldehyde dehydrogenase (NAD(P)+): ALDH3B1, ALDH3B2, ALDH3A1.
  L-Formylkynurenine <=> Formylanthranilate. L-Formylkynurenine + H2O <=> Formylanthranilate + L-Alanine (R03936, EC 3.7.1.3). Catalysed by kynureninase: KYNU.
  Formylanthranilate <=> Anthranilate. Formylanthranilate + H2O <=> Formate + Anthranilate (R00988, EC 3.5.1.9). Catalysed by arylformamidase: AFMID.
  Anthranilate <=> L-Kynurenine. L-Kynurenine + H2O <=> Anthranilate + L-Alanine (R00987, EC 3.7.1.3). Catalysed by kynureninase: KYNU.
  L-Kynurenine <=> 4-(2-Aminophenyl)-2,4-dioxobutanoate. L-Kynurenine + 2-Oxoglutarate <=> 4-(2-Aminophenyl)-2,4-dioxobutanoate + L-Glutamate (R01956, EC 2.6.1.7). Catalysed by kynurenine---oxoglutarate transaminase / cysteine-S-conjugate beta-lyase / glutamine---phenylpyruvate transaminase: KYAT3, KYAT1; kynurenine/2-aminoadipate aminotransferase: AADAT.
  3-Hydroxyanthranilate <=> Cinnavalininate. 2 3-Hydroxyanthranilate + 4 Oxygen <=> Cinnavalininate + 2 Superoxide + 2 Hydrogen peroxide + 2 H+ (R02670, EC 1.11.1.6). Catalysed by catalase: CAT.
  Nicotinate D-ribonucleotide <=> Nicotinate. Nicotinate D-ribonucleotide + Diphosphate + ADP + Orthophosphate <=> Nicotinate + 5-Phospho-alpha-D-ribose 1-diphosphate + ATP + H2O + H+ (R01724, EC 6.3.4.21). Catalysed by nicotinate phosphoribosyltransferase: NAPRT (103237570).
  Nicotinamide <=> 1-Methylnicotinamide. S-Adenosyl-L-methionine + Nicotinamide + H+ <=> S-Adenosyl-L-homocysteine + 1-Methylnicotinamide (R01269, EC 2.1.1.1). Catalysed by nicotinamide N-methyltransferase: NNMT (103248504).
  1-Methylnicotinamide <=> N1-Methyl-4-pyridone-5-carboxamide. 1-Methylnicotinamide + Oxygen + H2O <=> N1-Methyl-4-pyridone-5-carboxamide + Hydrogen peroxide + H+ (R04085, EC 1.2.3.1). Catalysed by aldehyde oxidase: 103217611, 103217617, 103217619.
  1-Methylnicotinamide <=> N1-Methyl-2-pyridone-5-carboxamide. 1-Methylnicotinamide + Oxygen + H2O <=> N1-Methyl-2-pyridone-5-carboxamide + Hydrogen peroxide + H+ (R08408, EC 1.2.3.1). Catalysed by aldehyde oxidase: 103217611, 103217617, 103217619.
  Nicotinate D-ribonucleotide <=> Deamino-NAD+. Deamino-NAD+ + H2O <=> AMP + Nicotinate D-ribonucleotide (R03004, EC 3.6.1.22, 3.6.1.9). Catalysed by ectonucleotide pyrophosphatase/phosphodiesterase family member 1/3: ENPP1, ENPP3; NAD+ diphosphatase: NUDT13 (103216008), NUDT12 (103244294).
  Nicotinate D-ribonucleotide <=> Nicotinate D-ribonucleoside. Nicotinate D-ribonucleotide + H2O <=> Nicotinate D-ribonucleoside + Orthophosphate (R03346, EC 3.1.3.5). Catalysed by 5'-nucleotidase: NT5C2, NT5C1B, NT5C1A, NT5DC4, NT5M, NT5C; 5'-nucleotidase: NT5E.
  Nicotinate D-ribonucleoside <=> Nicotinate. Nicotinate D-ribonucleoside + Orthophosphate <=> Nicotinate + alpha-D-Ribose 1-phosphate + H+ (R02295, EC 2.4.2.1). Catalysed by purine-nucleoside phosphorylase: PNP.
  Nicotinate D-ribonucleotide <=> Nicotinate D-ribonucleoside. Nicotinate D-ribonucleotide + ADP <=> Nicotinate D-ribonucleoside + ATP (R03347, EC 2.7.1.173). Catalysed by nicotinamide/nicotinate riboside kinase: NMRK1 (103219602), NMRK2 (103233721).
  NAD+ <=> Nicotinamide. NAD+ + H2O <=> Nicotinamide + ADP-ribose (R00102, EC 3.2.2.6). Catalysed by ADP-ribosyl cyclase 1: CD38 (103246326); ADP-ribosyl cyclase 2: BST1 (103246328); NAD(+) hydrolase SARM1: SARM1 (103242609).
  NAD+ <=> NADP+. ATP + NAD+ <=> ADP + NADP+ (R00104, EC 2.7.1.23). Catalysed by NAD+ kinase: NADK2 (103215139), NADK (103225780).
  NAD+ <=> Nicotinamide. NAD+ + Histone N6-acetyl-L-lysine + H2O <=> Nicotinamide + Histone-L-lysine + O-Acetyl-ADP-ribose + H+ (R10633, EC 2.3.1.286). Catalysed by NAD-dependent protein deacetylase sirtuin 1: SIRT1 (103216104); NAD-dependent protein deacetylase sirtuin 2: SIRT2 (103234644); NAD-dependent protein deacetylase sirtuin 3: SIRT3 (103234991); NAD-dependent protein deacetylase/lipoamidase sirtuin 4: SIRT4 (103239246); NAD-dependent protein deacetylase sirtuin 5: SIRT5 (103222143); NAD-dependent protein deacetylase sirtuin 6: SIRT6 (103233715); NAD-dependent protein deacetylase sirtuin 7: SIRT7 (103243740).
  NAD+ <=> Nicotinamide. NAD+ + Protein N6-acetyl-L-lysine + H2O <=> Nicotinamide + Protein lysine + O-Acetyl-ADP-ribose + H+ (R10634, EC 2.3.1.286). Catalysed by NAD-dependent protein deacetylase sirtuin 1: SIRT1; NAD-dependent protein deacetylase sirtuin 2: SIRT2; NAD-dependent protein deacetylase sirtuin 3: SIRT3; NAD-dependent protein deacetylase/lipoamidase sirtuin 4: SIRT4; NAD-dependent protein deacetylase sirtuin 5: SIRT5; NAD-dependent protein deacetylase sirtuin 6: SIRT6; NAD-dependent protein deacetylase sirtuin 7: SIRT7.
  NAD+ <=> NADP+. NADPH + NAD+ + H+ <=> NADP+ + NADH + H+ (R13176, EC 7.1.1.1). Catalysed by proton-translocating NAD(P)+ transhydrogenase: NNT (103215223).
  dGDP <=> dGTP. dGTP + Pyruvate <=> dGDP + Phosphoenolpyruvate (R01858, EC 2.7.1.40). Catalysed by pyruvate kinase: 103217002, PKM; pyruvate kinase isozymes R/L: PKLR.
  dGDP <=> dGMP. ATP + dGMP <=> ADP + dGDP (R02090, EC 2.7.4.8). Catalysed by guanylate kinase: GUK1.
  dCDP <=> dCMP. ATP + dCMP <=> ADP + dCDP (R01665, EC 2.7.4.14). Catalysed by UMP-CMP kinase: CMPK1; UMP-CMP kinase 2, mitochondrial: CMPK2.
  dCDP <=> dCMP. dCDP + H2O <=> dCMP + Orthophosphate (R01667, EC 3.6.1.12). Catalysed by dCTP diphosphatase: DCTPP1.
  Links Enzyme N6-(lipoyl)lysine + 4-Methyl-2-oxopentanoate and [Dihydrolipoyllysine-residue (2-methylpropanoyl)transferase] S-(3-methylbutanoyl)dihydrolipoyllysine. 4-Methyl-2-oxopentanoate + Enzyme N6-(lipoyl)lysine <=> [Dihydrolipoyllysine-residue (2-methylpropanoyl)transferase] S-(3-methylbutanoyl)dihydrolipoyllysine + CO2 (R01702, EC 1.2.4.4). Catalysed by 2-oxoisovalerate dehydrogenase E1 component subunit alpha: BCKDHA; 2-oxoisovalerate dehydrogenase E1 component subunit beta: BCKDHB.
  L-Arginine <=> N(omega)-Hydroxyarginine. L-Arginine + Oxygen + NADPH + H+ <=> N(omega)-Hydroxyarginine + NADP+ + H2O (R00558, EC 1.14.13.39). Catalysed by nitric-oxide synthase, inducible: 103242598, NOS2 (103242600); nitric-oxide synthase, endothelial: NOS3 (103227233).
  N(omega)-Hydroxyarginine <=> Nitric oxide. NADPH + 2 N(omega)-Hydroxyarginine + 2 Oxygen + H+ <=> NADP+ + 2 Nitric oxide + 2 L-Citrulline + 2 H2O (R00111, EC 1.14.13.39). Catalysed by nitric-oxide synthase, inducible: 103242598, NOS2; nitric-oxide synthase, endothelial: NOS3.
  4-Guanidinobutanoate <=> 4-Aminobutanoate. L-Arginine + 4-Aminobutanoate <=> L-Ornithine + 4-Guanidinobutanoate (R01989, EC 2.1.4.1). Catalysed by glycine amidinotransferase: GATM.
  4-Aminobutanoate <=> Homocarnosine. ATP + L-Histidine + 4-Aminobutanoate <=> ADP + Orthophosphate + Homocarnosine (R01991, EC 6.3.2.11). Catalysed by carnosine synthase: CARNS1.
  4-Aminobutanoate <=> Homocarnosine. Homocarnosine + H2O <=> 4-Aminobutanoate + L-Histidine (R01992, EC 3.4.13.18, 3.4.13.20). Catalysed by beta-Ala-His dipeptidase: CNDP1; cytosolic nonspecific dipeptidase: CNDP2.
